Pathway: Pyruvate metabolism - Pontibacillus sp. ALD_SL1
KEGG pathway pona00620
Organism: Pontibacillus sp. ALD_SL1 (Prokaryotes > Bacteria > Bacilli > Pontibacillus)
The steps and any description are KEGG's general ones. This genome's genes are matched to them by orthology.
Only part of this genome's gene assignments is listed here.
Class: Metabolism > Carbohydrate metabolism

## Reactions
* Pyruvate + Thiamin diphosphate => 2-(alpha-Hydroxyethyl)thiamine diphosphate. Pyruvate + Thiamin diphosphate <=> 2-(alpha-Hydroxyethyl)thiamine diphosphate + CO2 (R00014, EC 1.2.4.1). Catalysed by pyruvate dehydrogenase E1 component subunit alpha: pdhA (IMZ31_07690).
* 2-(alpha-Hydroxyethyl)thiamine diphosphate + Enzyme N6-(lipoyl)lysine <=> [Dihydrolipoyllysine-residue acetyltransferase] S-acetyldihydrolipoyllysine + Thiamin diphosphate (R03270, EC 1.2.4.1). Catalysed by pyruvate dehydrogenase E1 component subunit alpha: pdhA.
* Enzyme N6-(dihydrolipoyl)lysine <=> Enzyme N6-(lipoyl)lysine. Enzyme N6-(dihydrolipoyl)lysine + NAD+ <=> Enzyme N6-(lipoyl)lysine + NADH + H+ (R07618, EC 1.8.1.4). Catalysed by dihydrolipoyl dehydrogenase: lpdA (IMZ31_07705), lpdA (IMZ31_12390).
* Acetyl-CoA <=> Acetyl phosphate. Acetyl-CoA + Orthophosphate <=> CoA + Acetyl phosphate (R00230, EC 2.3.1.8). Catalysed by phosphate acetyltransferase: pta (IMZ31_17785).
* Oxaloacetate <=> (S)-Malate. (S)-Malate + NAD+ <=> Oxaloacetate + NADH + H+ (R00342, EC 1.1.1.37). Catalysed by malate dehydrogenase: mdh (IMZ31_14110).
* Phosphoenolpyruvate => Pyruvate. ATP + Pyruvate <=> ADP + Phosphoenolpyruvate (R00200, EC 2.7.1.40). Catalysed by pyruvate kinase: pyk (IMZ31_14140).
* Acetyl-CoA + Formate <=> Pyruvate. Acetyl-CoA + Formate <=> CoA + Pyruvate (R00212, EC 2.3.1.54). Catalysed by formate C-acetyltransferase: pflB (IMZ31_12220).
* Acetyl-CoA => Acetoacetyl-CoA. 2 Acetyl-CoA <=> CoA + Acetoacetyl-CoA (R00238, EC 2.3.1.9). Catalysed by acetyl-CoA C-acetyltransferase: IMZ31_17710.
* Acetyl-CoA => (S)-Malate. (S)-Malate + CoA <=> Acetyl-CoA + H2O + Glyoxylate (R00472, EC 2.3.3.9). Catalysed by malate synthase: aceB (IMZ31_01690).
* Pyruvate => Oxaloacetate. ATP + Pyruvate + HCO3- <=> ADP + Orthophosphate + Oxaloacetate (R00344, EC 6.4.1.1). Catalysed by pyruvate carboxylase: pyc (IMZ31_07830).
* Acetyl-CoA => alpha-Isopropylmalate. alpha-Isopropylmalate + CoA <=> Acetyl-CoA + 3-Methyl-2-oxobutanoic acid + H2O (R01213, EC 2.3.3.13). Catalysed by 2-isopropylmalate synthase: IMZ31_06560.
* Oxaloacetate <=> Phosphoenolpyruvate. ATP + Oxaloacetate <=> ADP + Phosphoenolpyruvate + CO2 (R00341, EC 4.1.1.49). Catalysed by phosphoenolpyruvate carboxykinase (ATP): pckA (IMZ31_14725).
* Phosphoenolpyruvate => Pyruvate. Nucleoside triphosphate + Pyruvate <=> NDP + Phosphoenolpyruvate (R02320, EC 2.7.1.40). Catalysed by pyruvate kinase: pyk.
* (S)-Malate <=> Fumarate. (S)-Malate <=> Fumarate + H2O (R01082, EC 4.2.1.2). Catalysed by fumarate hydratase, class II: fumC (IMZ31_03725).
* (S)-Malate <=> Oxaloacetate. (S)-Malate + FAD <=> Oxaloacetate + FADH2 (R01257, EC 1.1.5.4). Catalysed by malate dehydrogenase (quinone): mqo (IMZ31_18535).
* (S)-Lactate <=> Pyruvate. (S)-Lactate + NAD+ <=> Pyruvate + NADH + H+ (R00703, EC 1.1.1.27). Catalysed by L-lactate dehydrogenase: IMZ31_12765.
* Acetaldehyde <=> Acetyl-CoA. Acetaldehyde + CoA + NAD+ <=> Acetyl-CoA + NADH + H+ (R00228, EC 1.2.1.10). Catalysed by acetaldehyde dehydrogenase / alcohol dehydrogenase: adhE (IMZ31_01700).
* Ethanol <=> Acetaldehyde. Ethanol + NAD+ <=> Acetaldehyde + NADH + H+ (R00754, EC 1.1.1.1). Catalysed by acetaldehyde dehydrogenase / alcohol dehydrogenase: adhE; alcohol dehydrogenase, propanol-preferring: adhP (IMZ31_12225).
* Methylglyoxal => Pyruvate. Methylglyoxal + NAD+ + H2O <=> Pyruvate + NADH + H+ (R00203, EC 1.2.1.22). Catalysed by lactaldehyde dehydrogenase / glycolaldehyde dehydrogenase: aldA (IMZ31_00125).
* Methylglyoxal <=> (S)-Lactaldehyde. (S)-Lactaldehyde + NADP+ <=> Methylglyoxal + NADPH + H+ (R02260, EC 1.1.1.283). Catalysed by methylglyoxal/glyoxal reductase: IMZ31_16185.
* (S)-Lactaldehyde => (S)-Lactate. (S)-Lactaldehyde + NAD+ + H2O <=> (S)-Lactate + NADH + H+ (R01446, EC 1.2.1.22). Catalysed by lactaldehyde dehydrogenase / glycolaldehyde dehydrogenase: aldA.

## Modules complete in this genome
* Phosphate acetyltransferase-acetate kinase pathway, acetyl-CoA => acetate (M00579)
